One subsystem of AGORA2 Streptococcus agalactiae 09mas018883, a genome-scale metabolic model of Streptococcus agalactiae 09mas018883, version 2.01: 10 reactions.

reaction | equation | compartment | EC | gene rule | PMID
Cobinamide adenyltransferase | ATP + Cobinamide + H+ <-> Adenosyl cobinamide + triphosphate(5-) | cytosol | 2.5.1.17 | - | -
Adenosyl cobinamide kinase (GTP) | Adenosyl cobinamide + GTP -> Adenosyl cobinamide phosphate + GDP + H+ | cytosol | 2.7.1.156 | - | -
Adenosyl cobinamide phosphate guanyltransferase | Adenosyl cobinamide phosphate + GTP + H+ -> Adenosine-GDP-cobinamide + Diphosphate | cytosol | 2.7.1.156 | - | -
Adenosylcobalamin 5-phosphate synthase | Adenosine-GDP-cobinamide + N1-(alpha-D-ribosyl)-5,6-dimethylbenzimidazole -> Adenosylcobalamin + GMP + H+ | cytosol | 3.1.3.73 | - | -
Oxygen Independent coproporphyrinogen-III oxidase | 2 S-Adenosyl-L-methionine + Coproporphyrinogen III -> 2 CO2 + 2 5-Deoxyadenosine + 2 L-methionine + Protoporphyrinogen IX | cytosol | 1.3.99.22 | - | -
protoporphyrinogen oxidase (anaerobic) | 3 Fumarate + Protoporphyrinogen IX -> Protoporphyrin + 3 Succinate | cytosol | 1.3.3.4 | - | -
alpha-ribazole 5-phosphate phosphatase | N1-(5-Phospho-alpha-D-ribosyl)-5,6-dimethylbenzimidazole + H2O -> phosphate + N1-(alpha-D-ribosyl)-5,6-dimethylbenzimidazole | cytosol | 3.1.3.- | - | -
uroporphyrinogen methyltransferase | 2 S-Adenosyl-L-methionine + Uroporphyrinogen III -> 2 S-Adenosyl-L-homocysteine + dihydrosirohydrochlorin + H+ | cytosol | 2.1.1.107 | - | -
sirohydrochlorin dehydrogenase (NAD) | dihydrosirohydrochlorin + NAD+ -> H+ + NADH + sirohydrochlorin | cytosol | 1.3.1.76, 2.1.1.107 | - | -
sirohydrochlorin ferrochelatase | Fe2+ + sirohydrochlorin -> 3 H+ + Siroheme | cytosol | 2.1.1.107, 1.3.1.76, 4.99.1.4 | - | -

Subsystem: Vitamin B12 metabolism